Pyrimidine metabolism in Bacteroides ovatus
Subsystem of 1912894.3 (emmamglass/ProbioticsAndWomensHealth), a genome-scale metabolic model of Bacteroides ovatus. It holds 63 reactions and 59 genes.
The model file names no subsystems; reactions are grouped by the subsystem or pathway that their identifiers have in BiGG, VMH, KEGG or MetaCyc, so a group may be only a fragment of its pathway.
Identifiers like boa:Bovatus_04042 are KEGG genes, often of other species, which seem to stand in for this genome's matching genes.

reaction | equation | compartment | EC | gene rule | PMID
ATP:UDP phosphotransferase | UDP + ATP ⇌ UTP + ADP | cytosol | 2.7.4.6 | boa:Bovatus_04042 | -
CTP synthase | H2O + ATP + L-Glutamine + UTP → ADP + Phosphate + L-Glutamate + CTP + 2 H+ | cytosol | 6.3.4.2 | boa:Bovatus_01137 | -
ATP:CDP phosphotransferase | CDP + ATP ⇌ CTP + ADP | cytosol | 2.7.4.6 | boa:Bovatus_04042 | -
Utp:Ammonia Ligase (Adp-Forming) | ATP + NH3 + UTP → ADP + Phosphate + CTP + 2 H+ | cytosol | 6.3.4.2 | boa:Bovatus_01137 | -
UTP:cytidine 5'-phosphotransferase | UTP + Cytidine ⇌ UDP + CMP + H+ | cytosol | 2.7.1.48 | boa:Bovatus_00077 or boa:Bovatus_02677 | -
UTP:uridine 5'-phosphotransferase | UTP + Uridine ⇌ UDP + H+ + UMP | cytosol | 2.7.1.48 | boa:Bovatus_00077 or boa:Bovatus_02677 | -
Ump Kinase | ATP + H+ + UMP ⇌ ADP + UDP | cytosol | 2.7.4.14, 2.7.4.22, 2.7.4.4 | bxy:BXY_12430 or porl:BG023_112183 or boa:Bovatus_02306 or csh:Closa_2028 | -
Rxnqt-4150 | H2O + UMP → Phosphate + Uridine | cytosol | 3.1.3.5 | bxy:BXY_10430 or boa:Bovatus_04287 or boa:Bovatus_02639 or bxy:BXY_06030 or dun:FDZ78_08885 or ble:BleG1_3371 | -
Cytidine Deaminase | H2O + H+ + Cytidine ⇌ NH3 + Uridine | cytosol | 3.5.4.5 | boa:Bovatus_01623 | -
Uridine:Phosphate Alpha-D-Ribosyltransferase | Phosphate + Uridine ⇌ Uracil + Ribose 1-phosphate | cytosol | 2.4.2.2, 2.4.2.3 | bxy:BXY_36750 | -
UMP diphosphorylase | Uracil + PRPP → PPi + H+ + UMP | cytosol | 2.4.2.9 | boa:Bovatus_02856 | -
ITP:uridine 5'-phosphotransferase | ITP + Uridine ⇌ H+ + IDP + UMP | cytosol | 2.7.1.48 | boa:Bovatus_00077 or boa:Bovatus_02677 | -
ITP:cytidine 5'-phosphotransferase | ITP + Cytidine ⇌ CMP + H+ + IDP | cytosol | 2.7.1.48 | boa:Bovatus_00077 or boa:Bovatus_02677 | -
dUTP:uridine 5'-phosphotransferase | Uridine + dUTP ⇌ H+ + UMP + dUDP | cytosol | 2.7.1.48 | boa:Bovatus_00077 or boa:Bovatus_02677 | -
dGTP:uridine 5'-phosphotransferase | dGTP + Uridine ⇌ H+ + UMP + dGDP | cytosol | 2.7.1.48 | boa:Bovatus_00077 or boa:Bovatus_02677 | -
GTP:uridine 5'-phosphotransferase | GTP + Uridine ⇌ GDP + H+ + UMP | cytosol | 2.7.1.48 | boa:Bovatus_00077 or boa:Bovatus_02677 | -
dCTP:uridine 5'-phosphotransferase | Uridine + dCTP ⇌ H+ + UMP + dCDP | cytosol | 2.7.1.48 | boa:Bovatus_00077 or boa:Bovatus_02677 | -
dTTP:uridine 5'-phosphotransferase | Uridine + TTP ⇌ H+ + UMP + dTDP | cytosol | 2.7.1.48 | boa:Bovatus_00077 or boa:Bovatus_02677 | -
ATP:uridine 5'-phosphotransferase | ATP + Uridine ⇌ ADP + H+ + UMP | cytosol | 2.7.1.48 | boa:Bovatus_00077 or boa:Bovatus_02677 | -
dATP:uridine 5'-phosphotransferase | dATP + Uridine ⇌ H+ + UMP + dADP | cytosol | 2.7.1.48 | boa:Bovatus_00077 or boa:Bovatus_02677 | -
dATP:cytidine 5'-phosphotransferase | dATP + Cytidine ⇌ CMP + H+ + dADP | cytosol | 2.7.1.48 | boa:Bovatus_00077 or boa:Bovatus_02677 | -
Dtdp Phosphotransferase | dTDP + ATP ⇌ TTP + ADP | cytosol | 2.7.4.6 | boa:Bovatus_04042 | -
dTTP:cytidine 5'-phosphotransferase | TTP + Cytidine ⇌ CMP + H+ + dTDP | cytosol | 2.7.1.48 | boa:Bovatus_00077 or boa:Bovatus_02677 | -
ATP:dTMP phosphotransferase | ATP + H+ + dTMP ⇌ ADP + dTDP | cytosol | 2.7.4.12, 2.7.4.13, 2.7.4.9 | - | -
Dcdp Phosphotransferase | dCDP + ATP ⇌ dCTP + ADP | cytosol | 2.7.4.6 | boa:Bovatus_04042 | -
dCTP:cytidine 5'-phosphotransferase | dCTP + Cytidine ⇌ CMP + H+ + dCDP | cytosol | 2.7.1.48 | boa:Bovatus_00077 or boa:Bovatus_02677 | -
2'-Deoxycytidine diphosphate:oxidized-thioredoxin 2'-oxidoreductase | CDP + trdrd ⇌ H2O + dCDP + trdox | cytosol | 1.17.4.1 | pbq:C3V37_05905 or fro:AALO17_21840 or boa:Bovatus_02216 | -
Cytidylate Kinase | dCMP + ATP + H+ ⇌ ADP + dCDP | cytosol | 2.7.4.14, 2.7.4.25 | bxy:BXY_12430 or porl:BG023_112183 or csh:Closa_2028 | -
Thioredoxin Reductase (Nadph) | trdox + NADPH + H+ ⇌ trdrd + NADP | cytosol | 1.6.4.5, 1.8.1.9 | metn:BK008_06325 or bprs:CK3_07190 or mthn:4412656_02447 or thn:NK55_06300 or tfa:BW733_11380 or tsm:ASU32_13775 or riv:Riv7116_3851 or boa:Bovatus_04569 or mche:BB28_13670 or tnr:Thena_0898 or mgro:FZ046_18450 | -
2'-Deoxyuridine 5'-diphosphate:oxidized-thioredoxin | UDP + trdrd ⇌ H2O + dUDP + trdox | cytosol | 1.17.4.1 | pbq:C3V37_05905 or fro:AALO17_21840 or boa:Bovatus_02216 | -
Dudp Phosphotransferase | dUDP + ATP ⇌ dUTP + ADP | cytosol | 2.7.4.6 | boa:Bovatus_04042 | -
Dutp Pyrophosphatase | H2O + dUTP → PPi + 2 H+ + dUMP | cytosol | 3.6.1.19, 3.6.1.23 | ntr:B0W44_04475 or bxy:BXY_22600 or boa:Bovatus_03596 or bth:BT_4350 | -
5,10-Methylenetetrahydrofolate:dUMP C-methyltransferase | dUMP + 5-10-Methylenetetrahydrofolate → dTMP + Dihydrofolate | cytosol | 2.1.1.45 | lbl:LBL_2332 or boa:Bovatus_02076 | -
5'-nucleotidase (dTMP) | H2O + dTMP → Thymidine + Phosphate | cytosol | 3.1.3.35, 3.1.3.5 | bxy:BXY_10430 or boa:Bovatus_04287 or boa:Bovatus_02639 or bxy:BXY_06030 or dun:FDZ78_08885 or ble:BleG1_3371 | -
ATP:thymidine 5'-phosphotransferase | Thymidine + ATP ⇌ dTMP + ADP + H+ | cytosol | 2.7.1.21 | bxy:BXY_10390 | -
5'-Nucleotidase (Dump) | H2O + dUMP → Deoxyuridine + Phosphate | cytosol | 3.1.3.5 | bxy:BXY_10430 or boa:Bovatus_04287 or boa:Bovatus_02639 or bxy:BXY_06030 or dun:FDZ78_08885 or ble:BleG1_3371 | -
ATP:deoxyuridine 5'-phosphotransferase | ATP + Deoxyuridine ⇌ ADP + H+ + dUMP | cytosol | 2.7.1.21 | bxy:BXY_10390 | -
Dcmp Aminohydrolase | H2O + H+ + dCMP ⇌ NH3 + dUMP | cytosol | 3.5.4.12 | boa:Bovatus_04527 | -
deoxyuridine:orthophosphate 2-deoxy-D-ribosyltransferase | Phosphate + Deoxyuridine ⇌ Uracil + deoxyribose-1-phosphate | cytosol | 2.4.2.1, 2.4.2.23, 2.4.2.3 | boa:Bovatus_02451 or bxy:BXY_36750 | -
Deoxycytidine aminohydrolase | H2O + H+ + Deoxycytidine ⇌ NH3 + Deoxyuridine | cytosol | 3.5.4.14, 3.5.4.5 | boa:Bovatus_01623 | -
dUTP:cytidine 5'-phosphotransferase | dUTP + Cytidine ⇌ CMP + H+ + dUDP | cytosol | 2.7.1.48 | boa:Bovatus_00077 or boa:Bovatus_02677 | -
dGTP:cytidine 5'-phosphotransferase | dGTP + Cytidine ⇌ CMP + H+ + dGDP | cytosol | 2.7.1.48 | boa:Bovatus_00077 or boa:Bovatus_02677 | -
Atp:2'-Deoxy-5-Hydroxymethylcytidine-5'-Diphosphate Phosphotransferase | 2'-Deoxy-5-hydroxymethylcytidine-5'-diphosphate + ATP ⇌ 2'-Deoxy-5-hydroxymethylcytidine-5'-triphosphate + ADP | cytosol | 2.7.4.6 | boa:Bovatus_04042 | -
CARBPSYN-RXN | H2CO3 + H2O + 2 ATP + L-Glutamine → Carbamoylphosphate + 2 ADP + Phosphate + L-Glutamate + 2 H+ | cytosol | 6.3.5.5 | boa:Bovatus_03980 or boa:Bovatus_01191 or fsu:Fisuc_0835 or boa:Bovatus_01192 or haxi:HAALTHF_04080n | -
ASPCARBTRANS-RXN | L-Aspartate + Carbamoylphosphate → N-Carbamoyl-L-aspartate + Phosphate + H+ | cytosol | 2.1.3.2 | boa:Bovatus_00904 or boa:Bovatus_00905 | -
Dihydroorotase | H+ + N-Carbamoyl-L-aspartate ⇌ H2O + S-Dihydroorotate | cytosol | 3.5.2.3 | boa:Bovatus_00130 | -
Dihydroorotate Dehydrogenase (Ambiguous) | S-Dihydroorotate + O2 → Orotate + H2O2 | cytosol | 1.3.3.1, 1.3.98.1 | boa:Bovatus_01352 or ldb:Ldb1530 | -
(S)-Dihydroorotate:Nad+ Oxidoreductase | NAD + S-Dihydroorotate ⇌ NADH + H+ + Orotate | cytosol | 1.3.1.14, 1.3.3.2 | boa:Bovatus_00754 or tsu:Tresu_2513 | -
OPRT | Orotidylic acid + PPi + H+ ⇌ PRPP + Orotate | cytosol | 2.4.2.10 | boa:Bovatus_03837 | -
2',3'-Cyclic UMP 3'-nucleotidohydrolase | 2',3'-Cyclic UMP + H2O ⇌ 3'-UMP + H+ | cytosol | 3.1.4.16 | boa:Bovatus_00339 | -
3'-nucleotidase (3'-UMP) | H2O + 3'-UMP → Uridine + Phosphate | cytosol | 3.1.3.6 | boa:Bovatus_00339 | -
2',3'-Cyclic CMP 3'-nucleotidohydrolase | 2',3'-Cyclic CMP + H2O ⇌ 3'-CMP + H+ | cytosol | 3.1.4.16 | boa:Bovatus_00339 | -
3'-nucleotidase (3'-cMP) | H2O + 3'-CMP → Cytidine + Phosphate | cytosol | 3.1.3.6 | boa:Bovatus_00339 | -
ATP:cytidine 5'-phosphotransferase | ATP + Cytidine ⇌ ADP + CMP + H+ | cytosol | 2.7.1.-, 2.7.1.213, 2.7.1.48 | boa:Bovatus_00077 or boa:Bovatus_02677 | -
GTP:cytidine 5'-phosphotransferase | GTP + Cytidine ⇌ GDP + CMP + H+ | cytosol | 2.7.1.-, 2.7.1.48 | boa:Bovatus_00077 or boa:Bovatus_02677 | -
Cytidylate Kinase | ATP + CMP + H+ ⇌ ADP + CDP | cytosol | 2.7.4.14, 2.7.4.25 | bxy:BXY_12430 or porl:BG023_112183 or csh:Closa_2028 | -
3-Hydroxypropionate:Nadp+ Oxidoreductase | Hydracrylic acid + NADP ⇌ 3-Oxopropanoate + NADPH + H+ | cytosol | 1.1.1.-, 1.1.1.298 | aok:A3BBH6_09350 or boa:Bovatus_00257 | -
5'-Nucleotidase (Dcmp) | H2O + dCMP → Deoxycytidine + Phosphate | cytosol | 3.1.3.-, 3.1.3.5 | bxy:BXY_10430 or boa:Bovatus_04287 or boa:Bovatus_02639 or bxy:BXY_06030 or dun:FDZ78_08885 or ble:BleG1_3371 | -
Cytidine-5'-Monophosphate Phosphohydrolase | H2O + CMP → Phosphate + Cytidine | cytosol | 3.1.3.5, 3.1.3.91 | bxy:BXY_10430 or boa:Bovatus_04287 or boa:Bovatus_02639 or bxy:BXY_06030 or dun:FDZ78_08885 or ble:BleG1_3371 | -
5-Methylcytosine aminohydrolase | 5-Methylcytosine + H2O + H+ ⇌ Thymine + NH3 | cytosol | 3.5.4.1 | loki:Lokiarch_40350 | -
Cytidine-5'-Monophosphate Phosphoribohydrolase | H2O + CMP ⇌ Cytosine + alpha-D-Ribose 5-phosphate | cytosol | 3.2.2.10 | hmar:HVMH_2005 | -
Cytosine aminohydrolase | Cytosine + H2O + H+ → Uracil + NH3 | cytosol | 3.5.4.1 | loki:Lokiarch_40350 | -
ODCase | H+ + Orotidylic acid → CO2 + UMP | cytosol | 4.1.1.23 | bxy:BXY_33100 | -